One subsystem of 218496.4 (emmamglass/PATHGENN), a genome-scale metabolic model of Tropheryma whipplei TW08/27: 5 reactions and 6 genes.
The model file names no subsystems; reactions are grouped by the subsystem or pathway that their identifiers have in BiGG, VMH, KEGG or MetaCyc, so a group may be only a fragment of its pathway.
The model names genes by KEGG entries, such as xyl:ET495_09035. These are probably homologs, not this organism's own genes.

reaction | equation | compartment | EC | gene rule | PMID
Dttp:Alpha-D-Glucose-1-Phosphate Thymidylyltransferase | Glucose-1-phosphate + TTP <-> dTDPglucose + PPi | cytosol | 2.7.7.24 | xyl:ET495_09035 or twh:TWT_032 | -
Dtdp-Glucose 4,6-Dehydratase | dTDPglucose -> H2O + dTDP-4-oxo-6-deoxy-D-glucose | cytosol | 4.2.1.46 | twh:TWT_030 | -
dTDP-4-dehydro-6-deoxy-D-glucose 3,5-epimerase | dTDP-4-oxo-6-deoxy-D-glucose <-> dTDP-4-oxo-L-rhamnose | cytosol | 5.1.3.13 | twh:TWT_031 | -
Dtdp-4-Dehydrorhamnose Reductase | NADPH + H+ + dTDP-4-oxo-L-rhamnose <-> dTDP-rhamnose + NADP | cytosol | 1.1.1.133 | twh:TWT_029 | -
Hexokinase | D-Glucose + ATP <-> D-glucose-6-phosphate + ADP + H+ | cytosol | 2.7.1.1, 2.7.1.2 | tws:TW558 | -

Genes: xyl:ET495_09035, twh:TWT_032, twh:TWT_031, twh:TWT_030, tws:TW558, twh:TWT_029

Subsystem: Streptomycin biosynthesis